Starch and sucrose metabolism in an organism or community that the file does not name
Subsystem of GCF_015550705.1 (pascalaldo/bigg_models_data), a genome-scale metabolic model of an organism or community that the file does not name. It holds 8 reactions and 10 genes.
The model file names no subsystems; reactions are grouped by the subsystem or pathway that their identifiers have in BiGG, VMH, KEGG or MetaCyc, so a group may be only a fragment of its pathway.

1. 6PHBG_2
   Cellobiose 6 phosphate C12H21O14P + H2O → D-Glucose 6-phosphate + D-Glucose + 2 H+  (cytosol)
   Genes: CLOINNGCF_015550705_04550 or CLOINNGCF_015550705_09455 or CLOINNGCF_015550705_12995 or CLOINNGCF_015550705_13280

2. Beta-fructofuranosidase (FFSD1r)
   H2O + Alpha,alpha'-Trehalose 6-phosphate ⇌ D-Fructose + D-Glucose 6-phosphate  (cytosol)
   Genes: CLOINNGCF_015550705_19335
   MetaNetX MNXR99591

3. Maltose 6  phosphate glucosidase (MAL6PG), EC 3.2.1.122
   H2O + Maltose 6'-phosphate ⇌ D-Glucose 6-phosphate + D-Glucose  (cytosol)
   Genes: CLOINNGCF_015550705_04550 or CLOINNGCF_015550705_19335
   Rhea 20421, 20422; KEGG R00838, R06115; MetaNetX MNXR101336

4. Beta-glucosidase (BGLA), EC 3.2.1.21, 3.2.1.74
   Cellobiose + H2O ⇌ 2 D-Glucose  (cytosol)
   Genes: CLOINNGCF_015550705_18965
   KEGG R00306, R06104; MetaNetX MNXR96241

5. Beta-glucoside kinase (BGLK)
   ATP + Cellobiose + H2O → ADP + D-Glucose 6-phosphate + D-Glucose + H+  (cytosol)
   Genes: CLOINNGCF_015550705_06680
   MetaNetX MNXR96243

6. Alpha glucosidase (MALT), EC 3.2.1.20
   H2O + Maltose → 2 D-Glucose  (cytosol)
   Genes: CLOINNGCF_015550705_00900
   KEGG R00028; MetaNetX MNXR101350

7. MNXR86162 (PEPA)
   Maltose + Phosphate → H2O + Maltose 6'-phosphate  (cytosol)
   Genes: CLOINNGCF_015550705_00905

8. PGMT_2
   Beta D Glucose 1 phosphate → D-Glucose 6-phosphate  (cytosol)
   Genes: CLOINNGCF_015550705_14810